TRANSPORT, EXTRACELLULAR in an organism or community that the file does not name (part 4 of 6)
Subsystem of Reduced_model_CF_ZeLa_P4_Bio146 (LewisLabUCSD/iCHO3K), a genome-scale metabolic model of an organism or community that the file does not name. It holds 855 reactions and 194 genes.

431. Amino Acid-Polyamine-Organocation (APC) TCDB:2.A.3.8.1
   l-isoleucine [cytosol] + l-proline [extracellular space] <=> l-proline [cytosol] + l-isoleucine [extracellular space]
   Genes: Slc7a5 and Slc3a2

432. Amino Acid-Polyamine-Organocation (APC) TCDB:2.A.3.8.1
   l-isoleucine [cytosol] + l-valine [extracellular space] <=> l-valine [cytosol] + l-isoleucine [extracellular space]
   Genes: Slc7a5 and Slc3a2

433. Amino Acid-Polyamine-Organocation (APC) TCDB:2.A.3.8.1
   l-isoleucine [cytosol] + l-threonine [extracellular space] <=> l-threonine [cytosol] + l-isoleucine [extracellular space]
   Genes: Slc7a5 and Slc3a2

434. Amino Acid-Polyamine-Organocation (APC) TCDB:2.A.3.8.1
   l-isoleucine [cytosol] + l-homoserine [extracellular space] <=> l-homoserine [cytosol] + l-isoleucine [extracellular space]
   Genes: Slc7a5 and Slc3a2

435. Amino Acid-Polyamine-Organocation (APC) TCDB:2.A.3.8.1
   l-homoserine [cytosol] + l-serine [extracellular space] <=> l-serine [cytosol] + l-homoserine [extracellular space]
   Genes: Slc7a5

436. L-homoserine via sodium symport
   sodium [extracellular space] + l-homoserine [extracellular space] => l-homoserine [cytosol] + sodium [cytosol]
   Genes: Slc7a1 or Slc7a3 or Slc7a2

437. Amino Acid-Polyamine-Organocation (APC) TCDB:2.A.3.8.1
   l-homoserine [cytosol] + l-methionine [extracellular space] <=> l-methionine [cytosol] + l-homoserine [extracellular space]
   Genes: Slc7a5

438. Amino Acid-Polyamine-Organocation (APC) TCDB:2.A.3.8.1
   l-homoserine [cytosol] + l-tryptophan [extracellular space] <=> l-tryptophan [cytosol] + l-homoserine [extracellular space]
   Genes: Slc7a5

439. Amino Acid-Polyamine-Organocation (APC) TCDB:2.A.3.8.1
   l-homoserine [cytosol] + l-phenylalanine [extracellular space] <=> l-phenylalanine [cytosol] + l-homoserine [extracellular space]
   Genes: Slc7a5

440. Amino Acid-Polyamine-Organocation (APC) TCDB:2.A.3.8.1
   l-homoserine [cytosol] + l-tyrosine [extracellular space] <=> l-tyrosine [cytosol] + l-homoserine [extracellular space]
   Genes: Slc7a5

441. Amino Acid-Polyamine-Organocation (APC) TCDB:2.A.3.8.1
   l-homoserine [cytosol] + l-leucine [extracellular space] <=> l-leucine [cytosol] + l-homoserine [extracellular space]
   Genes: Slc7a5 and Slc3a2

442. Amino Acid-Polyamine-Organocation (APC) TCDB:2.A.3.8.1
   l-homoserine [cytosol] + l-proline [extracellular space] <=> l-proline [cytosol] + l-homoserine [extracellular space]
   Genes: Slc7a5 and Slc3a2

443. Amino Acid-Polyamine-Organocation (APC) TCDB:2.A.3.8.1
   l-homoserine [cytosol] + l-valine [extracellular space] <=> l-valine [cytosol] + l-homoserine [extracellular space]
   Genes: Slc7a5 and Slc3a2

444. Amino Acid-Polyamine-Organocation (APC) TCDB:2.A.3.8.1
   l-homoserine [cytosol] + l-threonine [extracellular space] <=> l-threonine [cytosol] + l-homoserine [extracellular space]
   Genes: Slc7a5 and Slc3a2

445. Y+LAT2 Utilized transport
   l-serine [cytosol] + sodium [extracellular space] + l-homoserine [extracellular space] => l-homoserine [cytosol] + sodium [cytosol] + l-serine [extracellular space]
   Genes: Slc7a6 and Slc3a2

446. Y+LAT2 Utilized transport
   l-homoserine [cytosol] + sodium [extracellular space] + l-serine [extracellular space] => l-serine [cytosol] + sodium [cytosol] + l-homoserine [extracellular space]
   Genes: Slc7a6 and Slc3a2

447. Y+LAT2 Utilized transport
   l-methionine [cytosol] + sodium [extracellular space] + l-homoserine [extracellular space] => l-homoserine [cytosol] + sodium [cytosol] + l-methionine [extracellular space]
   Genes: Slc7a6 and Slc3a2

448. Y+LAT2 Utilized transport
   l-homoserine [cytosol] + sodium [extracellular space] + l-methionine [extracellular space] => l-methionine [cytosol] + sodium [cytosol] + l-homoserine [extracellular space]
   Genes: Slc7a6 and Slc3a2

449. Y+LAT2 Utilized transport
   l-tryptophan [cytosol] + sodium [extracellular space] + l-homoserine [extracellular space] => l-homoserine [cytosol] + sodium [cytosol] + l-tryptophan [extracellular space]
   Genes: Slc7a6 and Slc3a2

450. Y+LAT2 Utilized transport
   l-homoserine [cytosol] + sodium [extracellular space] + l-tryptophan [extracellular space] => l-tryptophan [cytosol] + sodium [cytosol] + l-homoserine [extracellular space]
   Genes: Slc7a6 and Slc3a2

451. Y+LAT2 Utilized transport
   l-phenylalanine [cytosol] + sodium [extracellular space] + l-homoserine [extracellular space] => l-homoserine [cytosol] + sodium [cytosol] + l-phenylalanine [extracellular space]
   Genes: Slc7a6 and Slc3a2

452. Y+LAT2 Utilized transport
   l-homoserine [cytosol] + sodium [extracellular space] + l-phenylalanine [extracellular space] => l-phenylalanine [cytosol] + sodium [cytosol] + l-homoserine [extracellular space]
   Genes: Slc7a6 and Slc3a2

453. Y+LAT2 Utilized transport
   l-tyrosine [cytosol] + sodium [extracellular space] + l-homoserine [extracellular space] => l-homoserine [cytosol] + sodium [cytosol] + l-tyrosine [extracellular space]
   Genes: Slc7a6 and Slc3a2

454. Y+LAT2 Utilized transport
   l-homoserine [cytosol] + sodium [extracellular space] + l-tyrosine [extracellular space] => l-tyrosine [cytosol] + sodium [cytosol] + l-homoserine [extracellular space]
   Genes: Slc7a6 and Slc3a2

455. Y+LAT2 Utilized transport
   l-leucine [cytosol] + sodium [extracellular space] + l-homoserine [extracellular space] => l-homoserine [cytosol] + l-leucine [extracellular space] + sodium [cytosol]
   Genes: Slc7a6 and Slc3a2

456. Y+LAT2 Utilized transport
   l-homoserine [cytosol] + l-leucine [extracellular space] + sodium [extracellular space] => l-leucine [cytosol] + sodium [cytosol] + l-homoserine [extracellular space]
   Genes: Slc7a6 and Slc3a2

457. Y+LAT2 Utilized transport
   l-proline [cytosol] + sodium [extracellular space] + l-homoserine [extracellular space] => l-homoserine [cytosol] + sodium [cytosol] + l-proline [extracellular space]
   Genes: Slc7a6 and Slc3a2

458. Y+LAT2 Utilized transport
   l-homoserine [cytosol] + sodium [extracellular space] + l-proline [extracellular space] => l-proline [cytosol] + sodium [cytosol] + l-homoserine [extracellular space]
   Genes: Slc7a6 and Slc3a2

459. Y+LAT2 Utilized transport
   l-valine [cytosol] + sodium [extracellular space] + l-homoserine [extracellular space] => l-homoserine [cytosol] + sodium [cytosol] + l-valine [extracellular space]
   Genes: Slc7a6 and Slc3a2

460. Y+LAT2 Utilized transport
   l-homoserine [cytosol] + sodium [extracellular space] + l-valine [extracellular space] => l-valine [cytosol] + sodium [cytosol] + l-homoserine [extracellular space]
   Genes: Slc7a6 and Slc3a2

461. Y+LAT2 Utilized transport
   l-threonine [cytosol] + sodium [extracellular space] + l-homoserine [extracellular space] => l-homoserine [cytosol] + sodium [cytosol] + l-threonine [extracellular space]
   Genes: Slc7a6 and Slc3a2

462. Y+LAT2 Utilized transport
   l-homoserine [cytosol] + sodium [extracellular space] + l-threonine [extracellular space] => l-threonine [cytosol] + sodium [cytosol] + l-homoserine [extracellular space]
   Genes: Slc7a6 and Slc3a2

463. Y+LAT2 Utilized transport
   l-isoleucine [cytosol] + sodium [extracellular space] + l-homoserine [extracellular space] => l-homoserine [cytosol] + sodium [cytosol] + l-isoleucine [extracellular space]
   Genes: Slc7a6 and Slc3a2

464. Y+LAT2 Utilized transport
   l-homoserine [cytosol] + sodium [extracellular space] + l-isoleucine [extracellular space] => l-isoleucine [cytosol] + sodium [cytosol] + l-homoserine [extracellular space]
   Genes: Slc7a6 and Slc3a2

465. Y+LAT2 Utilized transport
   l-lysinium(1+) [cytosol] + sodium [extracellular space] + l-homoserine [extracellular space] => l-homoserine [cytosol] + sodium [cytosol] + l-lysinium(1+) [extracellular space]
   Genes: Slc7a6 and Slc3a2

466. Amino Acid-Polyamine-Organocation (APC) TCDB:2.A.3.8.15
   l-homoserine [cytosol] + l-lysinium(1+) [extracellular space] => l-lysinium(1+) [cytosol] + l-homoserine [extracellular space]
   Genes: (Slc7a6 or Slc7a9) and Slc3a2

467. Y+LAT2 Utilized transport
   ornithine [cytosol] + sodium [extracellular space] + l-homoserine [extracellular space] => ornithine [extracellular space] + l-homoserine [cytosol] + sodium [cytosol]
   Genes: Slc7a6 and Slc3a2

468. Amino Acid-Polyamine-Organocation (APC) TCDB:2.A.3.8.15
   l-homoserine [cytosol] + l-argininium(1+) [extracellular space] => l-argininium(1+) [cytosol] + l-homoserine [extracellular space]
   Genes: (Slc7a6 or Slc7a9) and Slc3a2

469. Y+LAT2 Utilized transport
   l-histidine [cytosol] + sodium [extracellular space] + l-homoserine [extracellular space] => l-homoserine [cytosol] + sodium [cytosol] + l-histidine [extracellular space]
   Genes: Slc7a6 and Slc3a2

470. Amino Acid-Polyamine-Organocation (APC) TCDB:2.A.3.8.15
   l-methionine [cytosol] + l-histidine [extracellular space] => l-histidine [cytosol] + l-methionine [extracellular space]
   Genes: (Slc7a6 or Slc7a9) and Slc3a2

471. Y+LAT2 Utilized transport
   l-histidine [cytosol] + sodium [extracellular space] + l-alanine [extracellular space] => l-alanine [cytosol] + sodium [cytosol] + l-histidine [extracellular space]
   Genes: Slc7a6 and Slc3a2

472. Amino Acid-Polyamine-Organocation (APC) TCDB:2.A.3.8.15
   l-tryptophan [cytosol] + l-histidine [extracellular space] => l-histidine [cytosol] + l-tryptophan [extracellular space]
   Genes: (Slc7a6 or Slc7a9) and Slc3a2

473. Y+LAT2 Utilized transport
   l-histidine [cytosol] + sodium [extracellular space] + l-serine [extracellular space] => l-serine [cytosol] + sodium [cytosol] + l-histidine [extracellular space]
   Genes: Slc7a6 and Slc3a2

474. Amino Acid-Polyamine-Organocation (APC) TCDB:2.A.3.8.15
   l-tyrosine [cytosol] + l-histidine [extracellular space] => l-histidine [cytosol] + l-tyrosine [extracellular space]
   Genes: (Slc7a6 or Slc7a9) and Slc3a2

475. Y+LAT2 Utilized transport
   l-histidine [cytosol] + sodium [extracellular space] + l-methionine [extracellular space] => l-methionine [cytosol] + sodium [cytosol] + l-histidine [extracellular space]
   Genes: Slc7a6 and Slc3a2

476. Amino Acid-Polyamine-Organocation (APC) TCDB:2.A.3.8.15
   l-leucine [cytosol] + l-histidine [extracellular space] => l-histidine [cytosol] + l-leucine [extracellular space]
   Genes: (Slc7a6 or Slc7a9) and Slc3a2

477. Y+LAT2 Utilized transport
   l-histidine [cytosol] + sodium [extracellular space] + l-tryptophan [extracellular space] => l-tryptophan [cytosol] + sodium [cytosol] + l-histidine [extracellular space]
   Genes: Slc7a6 and Slc3a2

478. Amino Acid-Polyamine-Organocation (APC) TCDB:2.A.3.8.15
   l-proline [cytosol] + l-histidine [extracellular space] => l-histidine [cytosol] + l-proline [extracellular space]
   Genes: (Slc7a6 or Slc7a9) and Slc3a2

479. Y+LAT2 Utilized transport
   l-histidine [cytosol] + sodium [extracellular space] + l-phenylalanine [extracellular space] => l-phenylalanine [cytosol] + sodium [cytosol] + l-histidine [extracellular space]
   Genes: Slc7a6 and Slc3a2

480. Amino Acid-Polyamine-Organocation (APC) TCDB:2.A.3.8.15
   l-valine [cytosol] + l-histidine [extracellular space] => l-histidine [cytosol] + l-valine [extracellular space]
   Genes: (Slc7a6 or Slc7a9) and Slc3a2

481. Y+LAT2 Utilized transport
   l-histidine [cytosol] + sodium [extracellular space] + l-tyrosine [extracellular space] => l-tyrosine [cytosol] + sodium [cytosol] + l-histidine [extracellular space]
   Genes: Slc7a6 and Slc3a2

482. Amino Acid-Polyamine-Organocation (APC) TCDB:2.A.3.8.15
   l-threonine [cytosol] + l-histidine [extracellular space] => l-histidine [cytosol] + l-threonine [extracellular space]
   Genes: (Slc7a6 or Slc7a9) and Slc3a2

483. Y+LAT2 Utilized transport
   l-histidine [cytosol] + l-leucine [extracellular space] + sodium [extracellular space] => l-leucine [cytosol] + sodium [cytosol] + l-histidine [extracellular space]
   Genes: Slc7a6 and Slc3a2

484. Amino Acid-Polyamine-Organocation (APC) TCDB:2.A.3.8.15
   l-homoserine [cytosol] + l-histidine [extracellular space] => l-histidine [cytosol] + l-homoserine [extracellular space]
   Genes: (Slc7a6 or Slc7a9) and Slc3a2

485. Y+LAT2 Utilized transport
   l-histidine [cytosol] + sodium [extracellular space] + l-proline [extracellular space] => l-proline [cytosol] + sodium [cytosol] + l-histidine [extracellular space]
   Genes: Slc7a6 and Slc3a2

486. Amino Acid-Polyamine-Organocation (APC) TCDB:2.A.3.8.15
   l-isoleucine [cytosol] + l-histidine [extracellular space] => l-histidine [cytosol] + l-isoleucine [extracellular space]
   Genes: (Slc7a6 or Slc7a9) and Slc3a2

487. Y+LAT2 Utilized transport
   l-histidine [cytosol] + sodium [extracellular space] + l-valine [extracellular space] => l-valine [cytosol] + sodium [cytosol] + l-histidine [extracellular space]
   Genes: Slc7a6 and Slc3a2

488. transport of L-Valine by LAT1 in association with 4F2hc, across the apical surface of the memebranes and Amino Acid-Polyamine-Organocation (APC) TCDB:2.A.3.8.1
   l-leucine [cytosol] + l-valine [extracellular space] <=> l-valine [cytosol] + l-leucine [extracellular space]
   Genes: Slc7a5 and Slc3a2

489. L-leucine transport in via sodium symport
   l-leucine [extracellular space] + sodium [extracellular space] => l-leucine [cytosol] + sodium [cytosol]
   Genes: Slc38a2

490. Amino Acid-Polyamine-Organocation (APC) TCDB:2.A.3.8.1
   l-leucine [cytosol] + l-serine [extracellular space] <=> l-serine [cytosol] + l-leucine [extracellular space]
   Genes: Slc7a5

491. Amino Acid-Polyamine-Organocation (APC) TCDB:2.A.3.8.1
   l-leucine [cytosol] + l-tryptophan [extracellular space] <=> l-tryptophan [cytosol] + l-leucine [extracellular space]
   Genes: Slc7a5

492. Amino Acid-Polyamine-Organocation (APC) TCDB:2.A.3.8.1
   l-leucine [cytosol] + l-tyrosine [extracellular space] <=> l-tyrosine [cytosol] + l-leucine [extracellular space]
   Genes: Slc7a5

493. Amino Acid-Polyamine-Organocation (APC) TCDB:2.A.3.8.1
   l-proline [cytosol] + l-leucine [extracellular space] <=> l-leucine [cytosol] + l-proline [extracellular space]
   Genes: Slc7a5 and Slc3a2

494. Amino Acid-Polyamine-Organocation (APC) TCDB:2.A.3.8.1
   l-threonine [cytosol] + l-leucine [extracellular space] <=> l-leucine [cytosol] + l-threonine [extracellular space]
   Genes: Slc7a5 and Slc3a2

495. Y+LAT2 Utilized transport
   l-leucine [cytosol] + sodium [extracellular space] + l-serine [extracellular space] => l-serine [cytosol] + l-leucine [extracellular space] + sodium [cytosol]
   Genes: Slc7a6 and Slc3a2

496. Y+LAT2 Utilized transport
   l-serine [cytosol] + l-leucine [extracellular space] + sodium [extracellular space] => l-leucine [cytosol] + sodium [cytosol] + l-serine [extracellular space]
   Genes: Slc7a6 and Slc3a2

497. Y+LAT2 Utilized transport
   l-leucine [cytosol] + sodium [extracellular space] + l-methionine [extracellular space] => l-methionine [cytosol] + l-leucine [extracellular space] + sodium [cytosol]
   Genes: Slc7a6 and Slc3a2

498. Y+LAT2 Utilized transport
   l-methionine [cytosol] + l-leucine [extracellular space] + sodium [extracellular space] => l-leucine [cytosol] + sodium [cytosol] + l-methionine [extracellular space]
   Genes: Slc7a6 and Slc3a2

499. Y+LAT2 Utilized transport
   l-leucine [cytosol] + sodium [extracellular space] + l-tryptophan [extracellular space] => l-tryptophan [cytosol] + l-leucine [extracellular space] + sodium [cytosol]
   Genes: Slc7a6 and Slc3a2

500. Y+LAT2 Utilized transport
   l-tryptophan [cytosol] + l-leucine [extracellular space] + sodium [extracellular space] => l-leucine [cytosol] + sodium [cytosol] + l-tryptophan [extracellular space]
   Genes: Slc7a6 and Slc3a2

501. Y+LAT2 Utilized transport
   l-leucine [cytosol] + sodium [extracellular space] + l-phenylalanine [extracellular space] => l-phenylalanine [cytosol] + l-leucine [extracellular space] + sodium [cytosol]
   Genes: Slc7a6 and Slc3a2

502. Y+LAT2 Utilized transport
   l-phenylalanine [cytosol] + l-leucine [extracellular space] + sodium [extracellular space] => l-leucine [cytosol] + sodium [cytosol] + l-phenylalanine [extracellular space]
   Genes: Slc7a6 and Slc3a2

503. Y+LAT2 Utilized transport
   l-leucine [cytosol] + sodium [extracellular space] + l-tyrosine [extracellular space] => l-tyrosine [cytosol] + l-leucine [extracellular space] + sodium [cytosol]
   Genes: Slc7a6 and Slc3a2

504. Y+LAT2 Utilized transport
   l-tyrosine [cytosol] + l-leucine [extracellular space] + sodium [extracellular space] => l-leucine [cytosol] + sodium [cytosol] + l-tyrosine [extracellular space]
   Genes: Slc7a6 and Slc3a2

505. Y+LAT2 Utilized transport
   l-leucine [cytosol] + sodium [extracellular space] + l-proline [extracellular space] => l-proline [cytosol] + l-leucine [extracellular space] + sodium [cytosol]
   Genes: Slc7a6 and Slc3a2

506. Y+LAT2 Utilized transport
   l-proline [cytosol] + l-leucine [extracellular space] + sodium [extracellular space] => l-leucine [cytosol] + sodium [cytosol] + l-proline [extracellular space]
   Genes: Slc7a6 and Slc3a2

507. Y+LAT2 Utilized transport
   l-leucine [cytosol] + sodium [extracellular space] + l-valine [extracellular space] => l-valine [cytosol] + l-leucine [extracellular space] + sodium [cytosol]
   Genes: Slc7a6 and Slc3a2

508. Y+LAT2 Utilized transport
   l-valine [cytosol] + l-leucine [extracellular space] + sodium [extracellular space] => l-leucine [cytosol] + sodium [cytosol] + l-valine [extracellular space]
   Genes: Slc7a6 and Slc3a2

509. Y+LAT2 Utilized transport
   l-leucine [cytosol] + sodium [extracellular space] + l-threonine [extracellular space] => l-threonine [cytosol] + l-leucine [extracellular space] + sodium [cytosol]
   Genes: Slc7a6 and Slc3a2

510. Y+LAT2 Utilized transport
   l-threonine [cytosol] + l-leucine [extracellular space] + sodium [extracellular space] => l-leucine [cytosol] + sodium [cytosol] + l-threonine [extracellular space]
   Genes: Slc7a6 and Slc3a2

511. Y+LAT2 Utilized transport
   l-leucine [cytosol] + sodium [extracellular space] + l-isoleucine [extracellular space] => l-isoleucine [cytosol] + l-leucine [extracellular space] + sodium [cytosol]
   Genes: Slc7a6 and Slc3a2

512. Y+LAT2 Utilized transport
   l-isoleucine [cytosol] + sodium [extracellular space] + l-serine [extracellular space] => l-serine [cytosol] + sodium [cytosol] + l-isoleucine [extracellular space]
   Genes: Slc7a6 and Slc3a2

513. Y+LAT2 Utilized transport
   l-serine [cytosol] + sodium [extracellular space] + l-isoleucine [extracellular space] => l-isoleucine [cytosol] + sodium [cytosol] + l-serine [extracellular space]
   Genes: Slc7a6 and Slc3a2

514. Y+LAT2 Utilized transport
   l-isoleucine [cytosol] + sodium [extracellular space] + l-methionine [extracellular space] => l-methionine [cytosol] + sodium [cytosol] + l-isoleucine [extracellular space]
   Genes: Slc7a6 and Slc3a2

515. Y+LAT2 Utilized transport
   l-methionine [cytosol] + sodium [extracellular space] + l-isoleucine [extracellular space] => l-isoleucine [cytosol] + sodium [cytosol] + l-methionine [extracellular space]
   Genes: Slc7a6 and Slc3a2

516. Y+LAT2 Utilized transport
   l-isoleucine [cytosol] + sodium [extracellular space] + l-tryptophan [extracellular space] => l-tryptophan [cytosol] + sodium [cytosol] + l-isoleucine [extracellular space]
   Genes: Slc7a6 and Slc3a2

517. Y+LAT2 Utilized transport
   l-tryptophan [cytosol] + sodium [extracellular space] + l-isoleucine [extracellular space] => l-isoleucine [cytosol] + sodium [cytosol] + l-tryptophan [extracellular space]
   Genes: Slc7a6 and Slc3a2

518. Y+LAT2 Utilized transport
   l-isoleucine [cytosol] + sodium [extracellular space] + l-phenylalanine [extracellular space] => l-phenylalanine [cytosol] + sodium [cytosol] + l-isoleucine [extracellular space]
   Genes: Slc7a6 and Slc3a2

519. Y+LAT2 Utilized transport
   l-phenylalanine [cytosol] + sodium [extracellular space] + l-isoleucine [extracellular space] => l-isoleucine [cytosol] + sodium [cytosol] + l-phenylalanine [extracellular space]
   Genes: Slc7a6 and Slc3a2

520. Y+LAT2 Utilized transport
   l-isoleucine [cytosol] + sodium [extracellular space] + l-tyrosine [extracellular space] => l-tyrosine [cytosol] + sodium [cytosol] + l-isoleucine [extracellular space]
   Genes: Slc7a6 and Slc3a2

521. Y+LAT2 Utilized transport
   l-tyrosine [cytosol] + sodium [extracellular space] + l-isoleucine [extracellular space] => l-isoleucine [cytosol] + sodium [cytosol] + l-tyrosine [extracellular space]
   Genes: Slc7a6 and Slc3a2

522. Y+LAT2 Utilized transport
   l-isoleucine [cytosol] + l-leucine [extracellular space] + sodium [extracellular space] => l-leucine [cytosol] + sodium [cytosol] + l-isoleucine [extracellular space]
   Genes: Slc7a6 and Slc3a2

523. Y+LAT2 Utilized transport
   l-proline [cytosol] + sodium [extracellular space] + l-isoleucine [extracellular space] => l-isoleucine [cytosol] + sodium [cytosol] + l-proline [extracellular space]
   Genes: Slc7a6 and Slc3a2

524. Y+LAT2 Utilized transport
   l-isoleucine [cytosol] + sodium [extracellular space] + l-proline [extracellular space] => l-proline [cytosol] + sodium [cytosol] + l-isoleucine [extracellular space]
   Genes: Slc7a6 and Slc3a2

525. Y+LAT2 Utilized transport
   l-valine [cytosol] + sodium [extracellular space] + l-isoleucine [extracellular space] => l-isoleucine [cytosol] + sodium [cytosol] + l-valine [extracellular space]
   Genes: Slc7a6 and Slc3a2

526. Y+LAT2 Utilized transport
   l-isoleucine [cytosol] + sodium [extracellular space] + l-valine [extracellular space] => l-valine [cytosol] + sodium [cytosol] + l-isoleucine [extracellular space]
   Genes: Slc7a6 and Slc3a2

527. Y+LAT2 Utilized transport
   l-threonine [cytosol] + sodium [extracellular space] + l-isoleucine [extracellular space] => l-isoleucine [cytosol] + sodium [cytosol] + l-threonine [extracellular space]
   Genes: Slc7a6 and Slc3a2

528. Y+LAT2 Utilized transport
   l-isoleucine [cytosol] + sodium [extracellular space] + l-threonine [extracellular space] => l-threonine [cytosol] + sodium [cytosol] + l-isoleucine [extracellular space]
   Genes: Slc7a6 and Slc3a2

529. Y+LAT2 Utilized transport
   l-lysinium(1+) [cytosol] + sodium [extracellular space] + l-isoleucine [extracellular space] => l-isoleucine [cytosol] + sodium [cytosol] + l-lysinium(1+) [extracellular space]
   Genes: Slc7a6 and Slc3a2

530. Amino Acid-Polyamine-Organocation (APC) TCDB:2.A.3.8.15
   l-isoleucine [cytosol] + l-lysinium(1+) [extracellular space] => l-lysinium(1+) [cytosol] + l-isoleucine [extracellular space]
   Genes: (Slc7a6 or Slc7a9) and Slc3a2

531. Y+LAT2 Utilized transport
   ornithine [cytosol] + sodium [extracellular space] + l-isoleucine [extracellular space] => ornithine [extracellular space] + l-isoleucine [cytosol] + sodium [cytosol]
   Genes: Slc7a6 and Slc3a2

532. Amino Acid-Polyamine-Organocation (APC) TCDB:2.A.3.8.15
   l-isoleucine [cytosol] + l-argininium(1+) [extracellular space] => l-argininium(1+) [cytosol] + l-isoleucine [extracellular space]
   Genes: (Slc7a6 or Slc7a9) and Slc3a2

533. Y+LAT2 Utilized transport
   l-histidine [cytosol] + sodium [extracellular space] + l-isoleucine [extracellular space] => l-isoleucine [cytosol] + sodium [cytosol] + l-histidine [extracellular space]
   Genes: Slc7a6 and Slc3a2

534. Amino Acid-Polyamine-Organocation (APC) TCDB:2.A.3.8.15
   ornithine [extracellular space] + l-isoleucine [cytosol] => ornithine [cytosol] + l-isoleucine [extracellular space]
   Genes: (Slc7a6 or Slc7a9) and Slc3a2

535. Y+LAT2 Utilized transport
   l-citrulline [cytosol] + sodium [extracellular space] + l-isoleucine [extracellular space] => l-isoleucine [cytosol] + sodium [cytosol] + l-citrulline [extracellular space]
   Genes: Slc7a6 and Slc3a2

536. Y+LAT2 Utilized transport
   ornithine [cytosol] + glycine [extracellular space] + sodium [extracellular space] => ornithine [extracellular space] + glycine [cytosol] + sodium [cytosol]
   Genes: Slc7a6 and Slc3a2

537. Amino Acid-Polyamine-Organocation (APC) TCDB:2.A.3.8.15
   ornithine [extracellular space] + l-serine [cytosol] => ornithine [cytosol] + l-serine [extracellular space]
   Genes: (Slc7a6 or Slc7a9) and Slc3a2

538. Y+LAT2 Utilized transport
   ornithine [cytosol] + sodium [extracellular space] + l-serine [extracellular space] => ornithine [extracellular space] + l-serine [cytosol] + sodium [cytosol]
   Genes: Slc7a6 and Slc3a2

539. Amino Acid-Polyamine-Organocation (APC) TCDB:2.A.3.8.15
   ornithine [extracellular space] + l-methionine [cytosol] => ornithine [cytosol] + l-methionine [extracellular space]
   Genes: (Slc7a6 or Slc7a9) and Slc3a2

540. L-methionine transport in via sodium symport
   sodium [extracellular space] + l-methionine [extracellular space] => l-methionine [cytosol] + sodium [cytosol]
   Genes: Slc38a1 or Slc38a2 or Slc38a4

541. Amino Acid-Polyamine-Organocation (APC) TCDB:2.A.3.8.1
   l-methionine [cytosol] + l-serine [extracellular space] <=> l-serine [cytosol] + l-methionine [extracellular space]
   Genes: Slc7a5

542. Amino Acid-Polyamine-Organocation (APC) TCDB:2.A.3.8.1
   l-tryptophan [cytosol] + l-methionine [extracellular space] <=> l-methionine [cytosol] + l-tryptophan [extracellular space]
   Genes: Slc7a5

543. Amino Acid-Polyamine-Organocation (APC) TCDB:2.A.3.8.1
   l-tyrosine [cytosol] + l-methionine [extracellular space] <=> l-methionine [cytosol] + l-tyrosine [extracellular space]
   Genes: Slc7a5

544. Amino Acid-Polyamine-Organocation (APC) TCDB:2.A.3.8.1
   l-proline [cytosol] + l-methionine [extracellular space] <=> l-methionine [cytosol] + l-proline [extracellular space]
   Genes: Slc7a5

545. Amino Acid-Polyamine-Organocation (APC) TCDB:2.A.3.8.1
   l-valine [cytosol] + l-methionine [extracellular space] <=> l-methionine [cytosol] + l-valine [extracellular space]
   Genes: Slc7a5

546. Amino Acid-Polyamine-Organocation (APC) TCDB:2.A.3.8.1
   l-threonine [cytosol] + l-methionine [extracellular space] <=> l-methionine [cytosol] + l-threonine [extracellular space]
   Genes: Slc7a5

547. Y+LAT2 Utilized transport
   l-methionine [cytosol] + sodium [extracellular space] + l-serine [extracellular space] => l-serine [cytosol] + sodium [cytosol] + l-methionine [extracellular space]
   Genes: Slc7a6 and Slc3a2

548. Y+LAT2 Utilized transport
   l-serine [cytosol] + sodium [extracellular space] + l-methionine [extracellular space] => l-methionine [cytosol] + sodium [cytosol] + l-serine [extracellular space]
   Genes: Slc7a6 and Slc3a2

549. Y+LAT2 Utilized transport
   l-methionine [cytosol] + sodium [extracellular space] + l-tryptophan [extracellular space] => l-tryptophan [cytosol] + sodium [cytosol] + l-methionine [extracellular space]
   Genes: Slc7a6 and Slc3a2

550. Y+LAT2 Utilized transport
   l-tryptophan [cytosol] + sodium [extracellular space] + l-methionine [extracellular space] => l-methionine [cytosol] + sodium [cytosol] + l-tryptophan [extracellular space]
   Genes: Slc7a6 and Slc3a2

551. Y+LAT2 Utilized transport
   l-methionine [cytosol] + sodium [extracellular space] + l-phenylalanine [extracellular space] => l-phenylalanine [cytosol] + sodium [cytosol] + l-methionine [extracellular space]
   Genes: Slc7a6 and Slc3a2

552. Y+LAT2 Utilized transport
   l-phenylalanine [cytosol] + sodium [extracellular space] + l-methionine [extracellular space] => l-methionine [cytosol] + sodium [cytosol] + l-phenylalanine [extracellular space]
   Genes: Slc7a6 and Slc3a2

553. Y+LAT2 Utilized transport
   l-methionine [cytosol] + sodium [extracellular space] + l-tyrosine [extracellular space] => l-tyrosine [cytosol] + sodium [cytosol] + l-methionine [extracellular space]
   Genes: Slc7a6 and Slc3a2

554. Y+LAT2 Utilized transport
   l-tyrosine [cytosol] + sodium [extracellular space] + l-methionine [extracellular space] => l-methionine [cytosol] + sodium [cytosol] + l-tyrosine [extracellular space]
   Genes: Slc7a6 and Slc3a2

555. Y+LAT2 Utilized transport
   l-methionine [cytosol] + sodium [extracellular space] + l-proline [extracellular space] => l-proline [cytosol] + sodium [cytosol] + l-methionine [extracellular space]
   Genes: Slc7a6 and Slc3a2

556. Y+LAT2 Utilized transport
   l-proline [cytosol] + sodium [extracellular space] + l-methionine [extracellular space] => l-methionine [cytosol] + sodium [cytosol] + l-proline [extracellular space]
   Genes: Slc7a6 and Slc3a2

557. Y+LAT2 Utilized transport
   l-methionine [cytosol] + sodium [extracellular space] + l-valine [extracellular space] => l-valine [cytosol] + sodium [cytosol] + l-methionine [extracellular space]
   Genes: Slc7a6 and Slc3a2

558. Y+LAT2 Utilized transport
   l-valine [cytosol] + sodium [extracellular space] + l-methionine [extracellular space] => l-methionine [cytosol] + sodium [cytosol] + l-valine [extracellular space]
   Genes: Slc7a6 and Slc3a2

559. Y+LAT2 Utilized transport
   l-methionine [cytosol] + sodium [extracellular space] + l-threonine [extracellular space] => l-threonine [cytosol] + sodium [cytosol] + l-methionine [extracellular space]
   Genes: Slc7a6 and Slc3a2

560. Y+LAT2 Utilized transport
   l-threonine [cytosol] + sodium [extracellular space] + l-methionine [extracellular space] => l-methionine [cytosol] + sodium [cytosol] + l-threonine [extracellular space]
   Genes: Slc7a6 and Slc3a2

561. L-serine/L-threonine Na-dependent exchange (Thr-L in)
   l-serine [cytosol] + sodium [extracellular space] + l-threonine [extracellular space] => l-threonine [cytosol] + sodium [cytosol] + l-serine [extracellular space]
   Genes: Slc1a5

562. L-serine via sodium symport
   sodium [extracellular space] + l-serine [extracellular space] => l-serine [cytosol] + sodium [cytosol]
   Genes: Slc38a1 or Slc38a2 or Slc38a4

563. Amino Acid-Polyamine-Organocation (APC) TCDB:2.A.3.8.1
   l-tryptophan [cytosol] + l-serine [extracellular space] <=> l-serine [cytosol] + l-tryptophan [extracellular space]
   Genes: Slc7a5

564. Amino Acid-Polyamine-Organocation (APC) TCDB:2.A.3.8.1
   l-tyrosine [cytosol] + l-serine [extracellular space] <=> l-serine [cytosol] + l-tyrosine [extracellular space]
   Genes: Slc7a5

565. Amino Acid-Polyamine-Organocation (APC) TCDB:2.A.3.8.1
   l-proline [cytosol] + l-serine [extracellular space] <=> l-serine [cytosol] + l-proline [extracellular space]
   Genes: Slc7a5

566. Na+/Proline-L symporter
   sodium [extracellular space] + l-proline [extracellular space] => l-proline [cytosol] + sodium [cytosol]
   Genes: Slc38a1 or Slc38a2 or Slc38a4

567. Amino Acid-Polyamine-Organocation (APC) TCDB:2.A.3.8.1
   l-proline [cytosol] + l-tryptophan [extracellular space] <=> l-tryptophan [cytosol] + l-proline [extracellular space]
   Genes: Slc7a5

568. Amino Acid-Polyamine-Organocation (APC) TCDB:2.A.3.8.1
   l-proline [cytosol] + l-phenylalanine [extracellular space] <=> l-phenylalanine [cytosol] + l-proline [extracellular space]
   Genes: Slc7a5

569. Y+LAT2 Utilized transport
   l-phenylalanine [cytosol] + sodium [extracellular space] + l-serine [extracellular space] => l-serine [cytosol] + sodium [cytosol] + l-phenylalanine [extracellular space]
   Genes: Slc7a6 and Slc3a2

570. L-phenylalanine transport in via sodium symport
   sodium [extracellular space] + l-phenylalanine [extracellular space] => l-phenylalanine [cytosol] + sodium [cytosol]
   Genes: Slc38a2

571. Y+LAT2 Utilized transport
   l-phenylalanine [cytosol] + sodium [extracellular space] + l-tryptophan [extracellular space] => l-tryptophan [cytosol] + sodium [cytosol] + l-phenylalanine [extracellular space]
   Genes: Slc7a6 and Slc3a2

572. Y+LAT2 Utilized transport
   l-serine [cytosol] + sodium [extracellular space] + l-phenylalanine [extracellular space] => l-phenylalanine [cytosol] + sodium [cytosol] + l-serine [extracellular space]
   Genes: Slc7a6 and Slc3a2

573. Y+LAT2 Utilized transport
   l-phenylalanine [cytosol] + sodium [extracellular space] + l-tyrosine [extracellular space] => l-tyrosine [cytosol] + sodium [cytosol] + l-phenylalanine [extracellular space]
   Genes: Slc7a6 and Slc3a2